One subsystem of SRR9206185.asm1 (Gibbons-Lab/2021_microbiome_course_data), a genome-scale metabolic model of an organism or community that the file does not name: 6 reactions and 6 genes.
The model file names no subsystems; reactions are grouped by the subsystem or pathway that their identifiers have in BiGG, VMH, KEGG or MetaCyc, so a group may be only a fragment of its pathway.

- H2O + Se-Adenosylselenohomocysteine => Adenosine + Selenohomocysteine in the cytosol. Se-Adenosylselenohomocysteine hydrolase (EC 3.3.1.1), encoded by k141_130_38.
- H2O + Se-Adenosylselenohomocysteine <=> Adenosine + Selenohomocysteine in the cytosol. Se-Adenosylselenohomocysteine hydrolase (EC 3.3.1.1), encoded by k141_130_38.
- ATP + H+ + Selenate => Adenylylselenate + Diphosphate in the cytosol. Selenate adenylyltransferase (EC 2.7.7.4), encoded by k141_3_15 or (k141_3_16 and k141_3_17).
- Adenylylselenate + ATP => 3'-Phosphoadenylylselenate + ADP + H+ in the cytosol. Adenylyl-selenate kinase (EC 2.7.1.25), encoded by k141_3_15 or (k141_3_16 and k141_3_17).
- O-Acetyl-L-serine + Selenide => Acetate + Selenocysteine in the cytosol. O3-Acetyl-L-serine acetate-lyase (adding hydrogen sulfide), cytosol (EC 2.5.1.47), encoded by k141_9_7.
- NADPH + Selenocysteine => L-Alanine + NADP+ + Selenide in the cytosol. Selenocysteine lyase (nadph), encoded by k141_156_9.

Subsystem: Selenoamino acid metabolism